One subsystem of AGORA 1.03 Oceanobacillus picturae strain S1, a genome-scale metabolic model of Oceanobacillus picturae strain S1: 11 reactions and 13 genes.

1. acyl-carrier protein synthase, EC 2.7.8.7
   apoprotein + CoA => acyl carrier protein + H+ + adenosine 3,5-bismonophosphate(4-)  (cytosol)
   Genes: g.242144.CDS.2202

2. 2 dehydropantoate formaldehyde lyase 3 methyl 2 oxobutanoate forming
   2-Dehydropantoate <=> 3-methyl-2-oxobutanoate + formaldehyde  (cytosol)
   Genes: g.242144.CDS.2747

3. 3-methyl-2-oxobutanoate hydroxymethyltransferase, EC 2.1.2.11
   3-methyl-2-oxobutanoate + H2O + 5,10-Methylenetetrahydrofolate => 2-Dehydropantoate + 5,6,7,8-Tetrahydrofolate  (cytosol)
   Genes: g.242144.CDS.499 or g.242144.CDS.2747

4. 2 dehydropantoate 2 reductase
   2-Dehydropantoate + H+ + NADPH <=> NADP+ + (R)-Pantoate  (cytosol)
   Genes: g.242144.CDS.1481 or (g.242144.CDS.2379 or g.242144.CDS.2918 or g.242144.CDS.207) or (g.242144.CDS.2379 or g.242144.CDS.207 or g.242144.CDS.2918)

5. pantothenate synthase, EC 6.3.2.1
   beta-alanine + ATP + (R)-Pantoate => AMP + H+ + (R)-Pantothenate + Diphosphate  (cytosol)
   Genes: g.242144.CDS.390

6. Pantothenate Kinase, EC 2.7.1.33
   ATP + (R)-Pantothenate => D-4-Phosphopantothenate + ADP + H+  (cytosol)
   Genes: g.242144.CDS.3006 or g.242144.CDS.1275

7. Phosphopantothenate-Cysteine Ligase, EC 6.3.2, 6.3.2.5
   D-4-Phosphopantothenate + ATP + L-cysteine => N-((R)-4-Phosphopantothenoyl)-L-cysteine + AMP + H+ + Diphosphate  (cytosol)
   Genes: g.242144.CDS.679

8. Phosphopantothenoylcysteine Decarboxylase, EC 4.1.1.36
   N-((R)-4-Phosphopantothenoyl)-L-cysteine + H+ => CO2 + Pantetheine 4-phosphate  (cytosol)
   Genes: g.242144.CDS.679 and g.242144.CDS.679

9. Phosphopantetheine Adenylyltransferase (Ec 2.7.7.3)
   ATP + H+ + Pantetheine 4-phosphate => Dephospho-CoA + Diphosphate  (cytosol)
   Genes: g.242144.CDS.742

10. Dephospho Coenzyme A Kinase, EC 2.7.1.24
   ATP + Dephospho-CoA => ADP + CoA + H+  (cytosol)
   Genes: g.242144.CDS.951

11. (R)-4-Phosphopantothenate:L-Cysteine Ligase Ec:6.3.2.5
   D-4-Phosphopantothenate + CTP + L-cysteine => N-((R)-4-Phosphopantothenoyl)-L-cysteine + CMP + H+ + Diphosphate  (cytosol)
   Genes: g.242144.CDS.679

Subsystem: CoA synthesis